One subsystem of AGORA 1.03 Anaerobiospirillum succiniciproducens DSM 640001, a genome-scale metabolic model of Anaerobiospirillum succiniciproducens DSM 640001: 6 reactions and 5 genes.

1. N-acetylglutamate synthase, EC 2.3.1.1
   Acetyl-CoA + L-glutamate(1-) -> N-acetyl-L-glutamate(2-) + CoA + H+  (cytosol)
   Genes: g.207031.CDS.401

2. Acetylornithine deacetylase, reversible
   N(2)-acetyl-L-ornithine + H2O <-> acetate + Ornithine  (cytosol)
   Genes: g.207031.CDS.254

3. ornithine carbamoyltransferase, EC 2.1.3.3
   Carbamoyl phosphate + Ornithine <-> L-citrulline + H+ + phosphate  (cytosol)
   Genes: g.207031.CDS.1059

4. Ornithine Decarboxylase, EC 4.1.1.17
   H+ + Ornithine -> CO2 + Putrescine  (cytosol)
   Genes: g.207031.CDS.1623

5. N-acetyl-g-glutamyl-phosphate reductase, EC 1.2.1.38
   2-acetamido-5-oxopentanoate + NADP+ + phosphate <-> N-acetyl-L-gamma-glutamyl phosphate(3-) + H+ + NADPH  (cytosol)
   Genes: g.207031.CDS.947

6. L-Glutamate 5-Semialdehyde Dehydratase (Spontaneous)
   L-Glutamate 5-semialdehyde -> 1-Pyrroline-5-carboxylate + H2O + H+  (cytosol)
   Genes: unknown gene

Genes: g.207031.CDS.401, g.207031.CDS.254, g.207031.CDS.947, g.207031.CDS.1059, g.207031.CDS.1623

Subsystem: Urea cycle